A KEGG organism pathway
Organism: Vibrio sp. NTOU-M3 (Prokaryotes > Bacteria > other Gammaproteobacteria > Vibrio)
Derived from the reference map by orthology, which does not show that the pathway is active here.
Only part of this genome's gene assignments is listed here.

## Reactions
- L-Methionine => S-Adenosyl-L-methionine. Orthophosphate + Diphosphate + S-Adenosyl-L-methionine <=> ATP + L-Methionine + H2O (R00177, EC 2.5.1.6). Catalysed by S-adenosylmethionine synthetase: metK (AB2S62_12645).
- cis-beta-D-Glucosyl-2-hydroxycinnamate => cis-2-Hydroxycinnamate. cis-beta-D-Glucosyl-2-hydroxycinnamate + H2O <=> cis-2-Hydroxycinnamate + D-Glucose (R04998, EC 3.2.1.21). Catalysed by beta-glucosidase: AB2S62_06760.
- 3-Dehydroshikimate => 3,5-Dehydroshikimate. 3-Dehydroshikimate + NADP+ <=> 3,5-Dehydroshikimate + NADPH + H+ (R12885, EC 1.1.1.25). Catalysed by shikimate dehydrogenase: aroE (AB2S62_14935).

The pathway described above: Biosynthesis of various plant secondary metabolites - Vibrio sp. NTOU-M3
KEGG pathway vio00999
Class: Metabolism > Biosynthesis of other secondary metabolites
